One subsystem of Path2Models BMID000000141729, a genome-scale metabolic model of Lactobacillus sanfranciscensis (strain TMW 1.1304): 3 reactions and 2 genes.
The model assigns no subsystems; reactions are grouped by the KEGG pathway of their KEGG reaction, so a group may be only a fragment of its pathway. Arrows are two-way because the pipeline did not curate directions.

- H(+) + NADH(2-) + acetyl-CoA(4-) <=> CoA + acetaldehyde + NAD(+) in the intracellular. acetaldehyde:NAD+ oxidoreductase (CoA-acetylating) (EC 1.2.1.10), encoded by LSA_02080 or MetaCyc_GIWZ_217_MONOMER. KEGG R00228.
- 2-Hydroxy-cis-hex-2,4-dienoate + H2O <=> 4-hydroxy-2-oxohexanoate in the intracellular. R05297 (EC 4.2.1.132, 4.2.1.80), no gene assigned. KEGG R05297, R05864.
- pyruvate + propanal <=> 4-hydroxy-2-oxohexanoate in the intracellular. R05298 (EC 4.1.3.-, 4.1.3.39), no gene assigned. KEGG R05298.

Genes: LSA_02080, MetaCyc_GIWZ_217_MONOMER

Subsystem: Xylene degradation